# Homologous recombination - Polaromonas sp. Pch-P
KEGG pathway poo03440
Organism: Polaromonas sp. Pch-P (Prokaryotes > Bacteria > Betaproteobacteria > Polaromonas)
The steps and any description are KEGG's general ones. This genome's genes are matched to them by orthology.
Class: Genetic Information Processing > Replication and repair

Genes
* recJ (F7R28_19390): single-stranded-DNA-specific exonuclease RecJ [K07462; EC 3.1.-.-]
* ssb (F7R28_05650): single-stranded DNA-binding protein [K03111]
* recO (F7R28_18375): DNA repair protein RecO [K03584]
* recR (F7R28_15000): recombination protein RecR [K06187]
* recA (F7R28_01820): recombinase RecA [K03553]
* ruvA (F7R28_21075): Holliday junction branch migration protein RuvA [K03550]
* ruvB (F7R28_21070): Holliday junction branch migration DNA helicase RuvB [K03551; EC 5.6.2.4]
* ruvC (F7R28_06565): crossover junction endodeoxyribonuclease RuvC [K01159; EC 3.1.21.10]
* recG (F7R28_04795): ATP-dependent DNA helicase RecG [K03655; EC 5.6.2.4]
* dnaE (F7R28_10355): DNA polymerase III subunit alpha [K02337; EC 2.7.7.7]
* dnaX (F7R28_15010): DNA polymerase III subunit gamma/tau [K02343; EC 2.7.7.7]
* F7R28_01230: DNA polymerase III subunit delta [K02340; EC 2.7.7.7]
* F7R28_13700: DNA polymerase III subunit delta' [K02341; EC 2.7.7.7]
* F7R28_02665: 3'-5' exonuclease [K02342; EC 2.7.7.7]
* F7R28_04495: DNA polymerase III subunit epsilon [K02342; EC 2.7.7.7]
* dnaQ (F7R28_11240): DNA polymerase III subunit epsilon [K02342; EC 2.7.7.7]
* F7R28_14300: DNA polymerase III subunit chi [K02339; EC 2.7.7.7]
* priA (F7R28_00615): primosomal protein N' [K04066; EC 5.6.2.4]
* priB (F7R28_15625): primosomal replication protein N [K02686]
